Fatty Acid Metabolism in an organism or community that the file does not name
Subsystem of B_bin.2 (SizheQiu/OralMicroIX), a genome-scale metabolic model of an organism or community that the file does not name. It holds 6 reactions.
The model file names no subsystems; reactions are grouped by the subsystem or pathway that their identifiers have in BiGG, VMH, KEGG or MetaCyc, so a group may be only a fragment of its pathway.

1. FAD_11
   CoA + FAD + NAD+ + Octanoyl-CoA (n-C8:0CoA) + 2 H+ → Acetyl-CoA + FADH2 + Hexacosanoyl-CoA + NADH  (cytosol)

2. FAD_12
   CoA + FAD + Hexacosanoyl-CoA + NAD+ → Acetyl-CoA + Butanoyl-CoA + FADH2 + NADH + 2 H+  (cytosol)

3. FAD_13
   Butanoyl-CoA + CoA + FAD + 3 H2O + NAD+ → 2 Acetyl-CoA + FADH2 + 3 H+ + NADH  (cytosol)

4. FAO10
   ATP + 9 CoA + 7 FAD + 8 H2O + 8 NAD+ + Octadecenoate (n-C18:1) → 9 Acetyl-CoA + AMP + 7 FADH2 + 8 H+ + 8 NADH + Diphosphate  (cytosol)
   MetaNetX MNXR99246

5. Fatty acid synthase  n C120 (FAS120), EC 2.3.1.85
   Decanoate (n-C10:0) + 3 H+ + Malonyl CoA + 2 NADPH → CO2 + CoA + Dodecanoate (n-C12:0) + H2O + 2 NADP+  (cytosol)
   MetaNetX MNXR99386

6. HDECH
   1-hexadecanoyl-sn-glycerol 3-phosphate + H2O ⇌ Glycerol 3-phosphate + 3 H+ + Hexadecenoate (n-C16:1)  (cytosol)